# Histidine metabolism - Salmonella enterica subsp. enterica serovar Enteritidis EC20090332
KEGG pathway senv00340
Organism: Salmonella enterica subsp. enterica serovar Enteritidis EC20090332 (Prokaryotes > Bacteria > Enterobacteria > Salmonella)
Projected from a reference pathway through KEGG orthologs, so not all of it need apply to this organism.
Class: Metabolism > Amino acid metabolism

[Histidine biosynthesis, PRPP => histidine (module M00026, complete in this genome)]
(1) 5-Phospho-alpha-D-ribose 1-diphosphate <=> 1-(5-Phospho-D-ribosyl)-ATP. 1-(5-Phospho-D-ribosyl)-ATP + Diphosphate <=> ATP + 5-Phospho-alpha-D-ribose 1-diphosphate (R01071, EC 2.4.2.17). Catalysed by ATP phosphoribosyltransferase: hisG (AU39_10455).
(2) 1-(5-Phospho-D-ribosyl)-ATP => Phosphoribosyl-AMP. 1-(5-Phospho-D-ribosyl)-ATP + H2O <=> Phosphoribosyl-AMP + Diphosphate (R04035, EC 3.6.1.31). Catalysed by phosphoribosyl-AMP cyclohydrolase / phosphoribosyl-ATP pyrophosphohydrolase: AU39_10490.
(3) Phosphoribosyl-AMP => 5-(5-Phospho-D-ribosylaminoformimino)-1-(5-phosphoribosyl)-imidazole-4-carboxamide. Phosphoribosyl-AMP + H2O <=> 5-(5-Phospho-D-ribosylaminoformimino)-1-(5-phosphoribosyl)-imidazole-4-carboxamide (R04037, EC 3.5.4.19). Catalysed by phosphoribosyl-AMP cyclohydrolase / phosphoribosyl-ATP pyrophosphohydrolase: AU39_10490.
(4) 5-(5-Phospho-D-ribosylaminoformimino)-1-(5-phosphoribosyl)-imidazole-4-carboxamide <=> N-(5'-Phospho-D-1'-ribulosylformimino)-5-amino-1-(5''-phospho-D-ribosyl)-4-imidazolecarboxamide (R04640, EC 5.3.1.16). Catalysed by phosphoribosylformimino-5-aminoimidazole carboxamide ribotide isomerase: AU39_10480.
(5) N-(5'-Phospho-D-1'-ribulosylformimino)-5-amino-1-(5''-phospho-D-ribosyl)-4-imidazolecarboxamide => D-erythro-1-(Imidazol-4-yl)glycerol 3-phosphate. N-(5'-Phospho-D-1'-ribulosylformimino)-5-amino-1-(5''-phospho-D-ribosyl)-4-imidazolecarboxamide + L-Glutamine <=> D-erythro-1-(Imidazol-4-yl)glycerol 3-phosphate + 1-(5'-Phosphoribosyl)-5-amino-4-imidazolecarboxamide + L-Glutamate (R04558, EC 4.3.2.10). Catalysed by imidazole glycerol-phosphate synthase subunit HisF: AU39_10485; imidazole glycerol-phosphate synthase subunit HisH: hisH (AU39_10475).
(6) D-erythro-1-(Imidazol-4-yl)glycerol 3-phosphate => 3-(Imidazol-4-yl)-2-oxopropyl phosphate. D-erythro-1-(Imidazol-4-yl)glycerol 3-phosphate <=> 3-(Imidazol-4-yl)-2-oxopropyl phosphate + H2O (R03457, EC 4.2.1.19). Catalysed by imidazoleglycerol-phosphate dehydratase / histidinol-phosphatase: AU39_10470.
(7) 3-(Imidazol-4-yl)-2-oxopropyl phosphate <=> L-Histidinol phosphate. L-Histidinol phosphate + 2-Oxoglutarate <=> 3-(Imidazol-4-yl)-2-oxopropyl phosphate + L-Glutamate (R03243, EC 2.6.1.9). Catalysed by histidinol-phosphate aminotransferase: AU39_10465.
(8) L-Histidinol phosphate => L-Histidinol. L-Histidinol phosphate + H2O <=> L-Histidinol + Orthophosphate (R03013, EC 3.1.3.15). Catalysed by imidazoleglycerol-phosphate dehydratase / histidinol-phosphatase: AU39_10470.
(9) L-Histidinol => L-Histidinal. L-Histidinol + NAD+ <=> L-Histidinal + NADH + H+ (R03012, EC 1.1.1.23). Catalysed by histidinol dehydrogenase: hisD (AU39_10460).
(10) L-Histidinal => L-Histidine. L-Histidinal + H2O + NAD+ <=> L-Histidine + NADH + H+ (R01163, EC 1.1.1.23). Catalysed by histidinol dehydrogenase: hisD.

[Histidine degradation, histidine => N-formiminoglutamate => glutamate (module M00045, complete in this genome)]
(1) L-Histidine => Urocanate. L-Histidine <=> Urocanate + Ammonia (R01168, EC 4.3.1.3). Catalysed by histidine ammonia-lyase: AU39_03820.
(2) Urocanate => 4-Imidazolone-5-propanoate. 4-Imidazolone-5-propanoate <=> Urocanate + H2O (R02914, EC 4.2.1.49). Catalysed by urocanate hydratase: AU39_03815.
(3) 4-Imidazolone-5-propanoate => N-Formimino-L-glutamate. 4-Imidazolone-5-propanoate + H2O <=> N-Formimino-L-glutamate (R02288, EC 3.5.2.7). Catalysed by imidazolonepropionase: AU39_03800.
(4) N-Formimino-L-glutamate => N-Formyl-L-glutamate. Reaction R02286. No gene is listed for this step.
(5) N-Formyl-L-glutamate => L-Glutamate. Reaction R00525. No gene is listed for this step.
* Alternative to steps 4-5: N-Formimino-L-glutamate => L-Glutamate. N-Formimino-L-glutamate + H2O <=> L-Glutamate + Formamide (R02285, EC 3.5.3.8). Catalysed by formiminoglutamase: AU39_03805.

[Further reactions]
* L-Glutamate + L-Cysteine => gamma-L-Glutamyl-L-cysteine. ATP + L-Glutamate + L-Cysteine <=> ADP + Orthophosphate + gamma-L-Glutamyl-L-cysteine (R00894, EC 6.3.2.2). Catalysed by glutamate---cysteine ligase: AU39_13520.

[Modules complete in this genome]
* Histidine biosynthesis, PRPP => histidine (M00026)
* Histidine degradation, histidine => N-formiminoglutamate => glutamate (M00045)
